Cardiolipin Biosynthesis CL(20:3(11Z,14Z,17Z)/16:0/20:5(5Z,8Z,11Z,14Z,17Z)/14:0) (SMP0233401)

Organism: Homo sapiens
Category: Metabolite Pathway / Metabolic

Reactions among these elements
1. Dihydroxyacetone phosphate + NADH => Glycerol 3-phosphate + NAD; enzyme: Glycerol-3-phosphate dehydrogenase [NAD(+)], cytoplasmic (GPD1)

Proteins
Glycerol-3-phosphate dehydrogenase [NAD(+)], cytoplasmic (GPD1, P21695); 1-Acyl-sn-glycerol-3-phosphate acyltransferase epsilon (AGPAT5, Q9NUQ2); Phosphatidate cytidylyltransferase 2 (CDS2, O95674); CDP-diacylglycerol--glycerol-3-phosphate 3-phosphatidyltransferase, mitochondrial (PGS1, Q32NB8); Phosphatidylglycerophosphatase and protein-tyrosine phosphatase 1 (PTPMT1, Q8WUK0); Cardiolipin synthase (CRLS1, Q9UJA2); Glycerol-3-phosphate acyltransferase

Genes in the diagram
GPAM

Metabolites
Coenzyme A; Cytidine monophosphate; Cytidine triphosphate; Dihydroxyacetone phosphate; Eicosatrienoyl-CoA; Glycerol 3-phosphate; Hydrogen Ion; NAD; NADH; PG(16:0/16:0); Phosphate; Pyrophosphate; Water

Description
Cardiolipin (CL) is an important component of the inner mitochondrial membrane where it constitutes about 20% of the total lipid composition. It is essential for the optimal function of numerous enzymes that are involved in mitochondrial energy metabolism (Wikipedia). Cardiolipin biosynthesis occurs mainly in the mitochondria, but there also exists an alternative synthesis route for CDP-diacylglycerol that takes place in the endoplasmic reticulum. This second route may supplement this pathway. All membrane-localized enzymes are coloured dark green in the image. First, dihydroxyacetone phosphate (or glycerone phosphate) from glycolysis is used by the cytosolic enzyme glycerol-3-phosphate dehydrogenase [NAD(+)] to synthesize sn-glycerol 3-phosphate. Second, the mitochondrial outer membrane enzyme glycerol-3-phosphate acyltransferase esterifies an acyl-group to the sn-1 position of sn-glycerol 3-phosphate to form 1-acyl-sn-glycerol 3-phosphate (lysophosphatidic acid or LPA). Third, the enzyme 1-acyl-sn-glycerol-3-phosphate acyltransferase converts LPA into phosphatidic acid (PA or 1,2-diacyl-sn-glycerol 3-phosphate) by esterifying an acyl-group to the sn-2 position of the glycerol backbone. PA is then transferred to the inner mitochondrial membrane to continue cardiolipin synthesis. Fourth, magnesium-dependent phosphatidate cytidylyltransferase catalyzes the conversion of PA into CDP-diacylglycerol. Fifth, CDP-diacylglycerol--glycerol-3-phosphate 3-phosphatidyltransferase synthesizes phosphatidylglycerophosphate (PGP). Sixth, phosphatidylglycerophosphatase and protein-tyrosine phosphatase dephosphorylates PGP to form phosphatidylglycerol (PG). Last, cardiolipin synthase catalyzes the synthesis of cardiolipin by transferring a phosphatidyl group from a second CDP-diacylglycerol to PG. It requires a divalent metal cation cofactor.

References
PMID 16678169, PMID 21173190, PMID 22409430, PMID 18238778, PMID 16460752, PMID 24549054, PMID 7772607, PMID 14702039, PMID 17974005